Vitamin B6 metabolism in Coxiella burnetii CbuK_Q154
Subsystem of 434924.5 (emmamglass/Bacterial_Pathogens_GENRE_Database), a genome-scale metabolic model of Coxiella burnetii CbuK_Q154. It holds 11 reactions and 8 genes.
The model file names no subsystems; reactions are grouped by the subsystem or pathway that their identifiers have in BiGG, VMH, KEGG or MetaCyc, so a group may be only a fragment of its pathway.
The model names genes by KEGG entries, such as cbc:CbuK_0108. These are probably homologs, not this organism's own genes.

1. 4-phospho-D-erythronate:NAD+ 2-oxidoreductase (rxn02939_c), EC 1.1.1.290
   4-Phosphoerythronate + NAD <-> 2-Oxo-3-hydroxy-4-phosphobutanoate + NADH + H+  (cytosol)
   Genes: cbc:CbuK_0108

2. O-Phospho-4-hydroxy-L-threonine:2-oxoglutarate aminotransferase (rxn03445_c), EC 2.6.1.52
   4-(Phosphonooxy)-threonine + 2-Oxoglutarate <-> L-Glutamate + 2-Oxo-3-hydroxy-4-phosphobutanoate  (cytosol)
   Genes: cbc:CbuK_1311

3. 1.4.3.5 (Plastidal) (rxn31960_c)
   H2O + O2 + Pyridoxamine phosphate -> NH3 + Pyridoxal phosphate + H2O2  (cytosol)
   Genes: cbu:CBU_0928

4. ATP:pyridoxal 5'-phosphotransferase (rxn00124_c), EC 2.7.1.35
   ATP + Pyridoxal <-> ADP + Pyridoxal phosphate + H+  (cytosol)

5. Pyridoxine:oxygen oxidoreductase (deaminating) (rxn01252_c), EC 1.1.3.12, 1.4.3.5
   Pyridoxol + O2 -> Pyridoxal + H2O2  (cytosol)
   Genes: cbu:CBU_0928

6. Pyridoxine:NADP+ 4-oxidoreductase (rxn01249_c), EC 1.1.1.65
   Pyridoxol + NADP <-> NADPH + H+ + Pyridoxal  (cytosol)

7. Pyridoxamine:oxygen oxidoreductase (deaminating) (rxn01251_c), EC 1.4.3.5
   PM + H2O + O2 -> NH3 + H2O2 + Pyridoxal  (cytosol)
   Genes: cbu:CBU_0928

8. NAD-dependent threonine 4-phosphate dehydrogenase (rxn03951_c), EC 1.1.1.262
   4-(Phosphonooxy)-threonine + NAD <-> 2-Amino-3-oxo-4-phosphonooxybutyrate + NADH + H+  (cytosol)
   Genes: cbs:COXBURSA331_A0104 or rhj:HZY79_12550

9. rxn05116 (rxn05116_c)
   H+ + 2-Amino-3-oxo-4-phosphonooxybutyrate -> CO2 + 3-Amino-2-oxopropyl phosphate  (cytosol)
   Genes: cbs:COXBURSA331_A0104 or rhj:HZY79_12550

10. pyridoxine 5'-phosphate synthase (rxn04070_c), EC 2.6.99.2
   3-Amino-2-oxopropyl phosphate + 1-deoxy-D-xylulose5-phosphate -> Pyridoxine phosphate + 2 H2O + Phosphate + H+  (cytosol)
   Genes: dps:DP1605 or ctt:CtCNB1_0984 or cbs:COXBURSA331_A1678

11. 1.4.3.5 (Plastidal) (rxn38693_c)
   O2 + Pyridoxine phosphate -> Pyridoxal phosphate + H2O2  (cytosol)
   Genes: cbu:CBU_0928